One subsystem of C_beijerinckii_791 (DriesClose/Validation-PaRMMoSaHN), a genome-scale metabolic model of an organism or community that the file does not name: 30 reactions and 5 genes.

reaction | equation | compartment | EC | gene rule | PMID
Acetyl-CoA:acetyl-CoA C-acetyltransferase | 2 Acetyl-CoA <=> CoA + Acetoacetyl-CoA | cytosol | 2.3.1.16, 2.3.1.9 | HFBJIN_02335 or HFBJIN_18645 | -
(S)-3-Hydroxybutanoyl-CoA:NAD+ oxidoreductase | NAD + (S)-3-Hydroxybutyryl-CoA <=> H+ + NADH + Acetoacetyl-CoA | cytosol | 1.1.1.35 | HFBJIN_01740 or HFBJIN_19555 | -
(R)-3-Hydroxybutanoyl-CoA:NADP+ oxidoreductase | H+ + NADPH + Acetoacetyl-CoA => NADP + (R)-3-Hydroxybutanoyl-CoA | cytosol | 1.1.1.36 | HFBJIN_05825 | -
(S)-3-Hydroxybutanoyl-CoA:NADP+ oxidoreductase | 2 H+ + NADPH + Acetoacetyl-CoA => NADP + 3-Hydroxybutanoyl-CoA | cytosol | 1.1.1.157 | HFBJIN_01740 or HFBJIN_05825 or HFBJIN_19555 | -
3_Hydroxybutyryl_CoA_reductase | NAD + M_3_Hydroxybutyryl_CoA <=> 2 H+ + NADH + Acetoacetyl-CoA | cytosol | 1.1.1.36 | HFBJIN_05825 | -
butanoyl-CoA:acetyl-CoA C-butanoyltransferase | Acetyl-CoA + Butyryl-CoA <=> CoA + 3-Oxohexanoyl-CoA | cytosol | 2.3.1.9, 2.3.1.16 | HFBJIN_02335 or HFBJIN_18645 | -
(S)-Hydroxyhexanoyl-CoA:NAD+ oxidoreductase | NAD + (S)-Hydroxyhexanoyl-CoA <=> H+ + NADH + 3-Oxohexanoyl-CoA | cytosol | 1.1.1.35 | HFBJIN_01740 or HFBJIN_05825 or HFBJIN_19555 | -
(3R)-3-Hydroxyacyl-CoA:NADP+ oxidoreductase | H+ + NADPH + 3-Oxohexanoyl-CoA <=> NADP + (R)-Hydroxyhexanoyl-CoA | cytosol | 1.1.1.36 | HFBJIN_05825 | -
(S)-3-Hydroxyhexadecanoyl-CoA:NAD+ oxidoreductase | NAD + (S)-3-Hydroxyhexadecanoyl-CoA <=> H+ + NADH + 3-Oxopalmitoyl-CoA | cytosol | 1.1.1.35 | HFBJIN_01740 or HFBJIN_05825 or HFBJIN_19555 | -
(S)-3-Hydroxydodecanoyl-CoA:NAD+ oxidoreductase | NAD + (S)-3-Hydroxydodecanoyl-CoA <=> H+ + NADH + 3-Oxododecanoyl-CoA | cytosol | 1.1.1.35 | HFBJIN_01740 or HFBJIN_05825 or HFBJIN_19555 | -
(R)-Hydroxyacyl-CoA:NADP oxidoreductase | H+ + NADPH + 3-Oxododecanoyl-CoA <=> NADP + (R)-3-Hydroxydodecanoyl-CoA | cytosol | 1.1.1.36 | HFBJIN_05825 | -
(S)-Hydroxydecanoyl-CoA:NAD+ oxidoreductase | NAD + (S)-Hydroxydecanoyl-CoA <=> H+ + NADH + 3-Oxodecanoyl-CoA | cytosol | 1.1.1.35 | HFBJIN_01740 or HFBJIN_05825 or HFBJIN_19555 | -
(3R)-3-Hydroxyacyl-CoA:NADP+ oxidoreductase | H+ + NADPH + 3-Oxodecanoyl-CoA <=> NADP + (R)-Hydroxydecanoyl-CoA | cytosol | 1.1.1.36 | HFBJIN_05825 | -
(S)-Hydroxyoctanoyl-CoA:NAD+ oxidoreductase | NAD + (S)-Hydroxyoctanoyl-CoA <=> H+ + NADH + 3-Oxooctanoyl-CoA | cytosol | 1.1.1.35 | HFBJIN_01740 or HFBJIN_05825 or HFBJIN_19555 | -
(3R)-3-Hydroxyacyl-CoA:NADP+ oxidoreductase | H+ + NADPH + 3-Oxooctanoyl-CoA <=> NADP + (R)-Hydroxyoctanoyl-CoA | cytosol | 1.1.1.36 | HFBJIN_05825 | -
3alpha,7alpha,24-trihydroxy-5beta-cholestanoyl-CoA:NAD+ oxidoreductase | NAD + 3alpha,7alpha,24-Trihydroxy-5beta-cholestanoyl-CoA <=> H+ + NADH + 3alpha,7alpha-Dihydroxy-5beta-24-oxocholestanoyl-CoA | cytosol | 1.1.1.35 | HFBJIN_01740 or HFBJIN_19555 | -
3alpha,7alpha,12alpha,24-tetrahydroxy-5beta-cholestanoyl-CoA:NAD+ oxidoreductase | NAD + 3alpha,7alpha,12alpha,24-Tetrahydroxy-5beta-cholestanoyl-CoA <=> H+ + NADH + 3alpha,7alpha,12alpha-Trihydroxy-5beta-24-oxocholestanoyl-CoA | cytosol | 1.1.1.35 | HFBJIN_01740 or HFBJIN_19555 | -
3alpha,7alpha,12alpha,24-tetrahydroxy-5beta-cholestanoyl-CoA:NAD+ oxidoreductase | NAD + (24R,25R)-3alpha,7alpha,12alpha,24-Tetrahydroxy-5beta-cholestan-26- oyl-CoA <=> H+ + NADH + 3alpha,7alpha,12alpha-Trihydroxy-5beta-24-oxocholestanoyl-CoA | cytosol | 1.1.1.35 | HFBJIN_01740 or HFBJIN_19555 | -
(3S)-3-Hydroxyacyl-CoA:NAD+ oxidoreductase | NAD + (Hydroxymethylphenyl)succinyl-CoA <=> H+ + NADH + Benzoylsuccinyl-CoA | cytosol | 1.1.1.35 | HFBJIN_01740 or HFBJIN_19555 | -
(S)-3-hydroxyacyl-CoA:NAD+ oxidoreductase | H+ + NADH + 3-Oxoadipyl-CoA => NAD + (3S)-3-Hydroxyadipyl-CoA | cytosol | 1.1.1.35 | HFBJIN_01740 or HFBJIN_19555 | -
(3S)-3-Hydroxyacyl-CoA:NAD+ oxidoreductase | NAD + (S)-3-Hydroxyacyl-CoA <=> H+ + NADH + 3-Oxoacyl-CoA | cytosol | 1.1.1.35 | HFBJIN_01740 or HFBJIN_05825 or HFBJIN_19555 | -
(3R)-3-Hydroxyacyl-CoA:NADP+ oxidoreductase | NADP + (R)-3-Hydroxyacyl-CoA <=> H+ + NADPH + 3-Oxoacyl-CoA | cytosol | 1.1.1.36 | HFBJIN_05825 | -
(S)-3-Hydroxytetradecanoyl-CoA:NAD+ oxidoreductase | H+ + NADH + 3-Oxotetradecanoyl-CoA => NAD + (S)-3-Hydroxytetradecanoyl-CoA | cytosol | 1.1.1.35 | HFBJIN_01740 or HFBJIN_05825 or HFBJIN_19555 | -
rxn07680 | NAD + 3-Hydroxy-OPC8-CoA <=> H+ + NADH + 3-Oxo-OPC8-CoA | cytosol | 1.1.1.35 | HFBJIN_01740 or HFBJIN_05825 or HFBJIN_19555 | -
rxn07684 | NAD + 3-Hydroxy-OPC6-CoA <=> H+ + NADH + 3-Oxo-OPC6-CoA | cytosol | 1.1.1.35 | HFBJIN_01740 or HFBJIN_05825 or HFBJIN_19555 | -
rxn07688 | NAD + 3-Hydroxy-OPC4-CoA <=> H+ + NADH + 3-Oxo-OPC4-CoA | cytosol | 1.1.1.35 | HFBJIN_01740 or HFBJIN_05825 or HFBJIN_19555 | -
3-hydroxy-5-methylhex-4-enoyl-CoA:NAD+ oxidoreductase | NAD + 3-Hydroxy-5-methylhex-4-enoyl-CoA <=> H+ + NADH + 5-Methyl-3-oxo-4-hexenoyl-CoA | cytosol | 1.1.1.35 | HFBJIN_01740 or HFBJIN_19555 | -
3-hydroxyacyl-CoA dehydrogenase (3-oxooctadecanoyl-CoA) | NAD + (S)-3-Hydroxyoctadecanoyl-CoA => H+ + NADH + 3-Oxostearoyl-CoA | cytosol | 1.1.1.35 | HFBJIN_01740 or HFBJIN_19555 | -
(3R)-3-Hydroxyacyl-CoA:NADP+ oxidoreductase | H+ + NADPH + 3-Oxotetradecanoyl-CoA <=> NADP + (R)-3-hydroxytetradecanoyl-coa | cytosol | 1.1.1.36 | HFBJIN_05825 | -
3-Hydroxy-2-methylpropanoate:NAD+ oxidoreductase | NAD + (2R)-3-hydroxy-2-methylpropanoate <=> H+ + NADH + (2S)-2-methyl-3-oxopropanoate | cytosol | 1.1.1.35 | HFBJIN_01740 or HFBJIN_19555 | -

Genes: HFBJIN_02335, HFBJIN_18645, HFBJIN_01740, HFBJIN_19555, HFBJIN_05825

Subsystem: (R)- and (S)-3-hydroxybutanoate biosynthesis (engineered)